ketogenesis in an organism or community that the file does not name
Subsystem of filtered-Reactions.tbl (DriesClose/Validation-PaRMMoSaHN), a genome-scale metabolic model of an organism or community that the file does not name. It holds 4 reactions and 2 genes.

1. (S)-3-hydroxy-3-methylglutaryl-CoA acetoacetate-lyase (acetyl-CoA-forming), EC 4.1.3.4
   HMG-CoA => Acetyl-CoA + Acetoacetate  (cytosol)

2. Acetyl-CoA:acetyl-CoA C-acetyltransferase, EC 2.3.1.16, 2.3.1.9
   2 Acetyl-CoA <=> CoA + Acetoacetyl-CoA  (cytosol)
   Genes: BCPNCO_14705 or BCPNCO_19510

3. butanoyl-CoA:acetyl-CoA C-butanoyltransferase, EC 2.3.1.9, 2.3.1.16
   Acetyl-CoA + Butyryl-CoA <=> CoA + 3-Oxohexanoyl-CoA  (cytosol)
   Genes: BCPNCO_14705 or BCPNCO_19510

4. 3-hydroxy-3-(4-methylpent-3-en-1-yl)glutaryl-CoA acetate-lyase (7-methyl-3-oxooct-6-enoyl-CoA-forming), EC 4.1.3.4
   3-Hydroxy-3-(4-methylpent-3-en-1-yl)glutaryl-CoA <=> Acetate + 7-Methyl-3-oxo-6-octenoyl-CoA  (cytosol)

Genes: BCPNCO_14705, BCPNCO_19510